Cardiolipin Biosynthesis CL(18:1(9Z)/22:5(7Z,10Z,13Z,16Z,19Z)/18:1(9Z)/18:1(9Z)) (SMP0655153)

Organism: Rattus norvegicus
Category: Metabolite Pathway / Metabolic
Propagated by homology from SMP0216134

Summary
Cardiolipin (CL) is an important component of the inner mitochondrial membrane where it constitutes about 20% of the total lipid composition. It is essential for the optimal function of numerous enzymes that are involved in mitochondrial energy metabolism (Wikipedia). Cardiolipin biosynthesis occurs mainly in the mitochondria, but there also exists an alternative synthesis route for CDP-diacylglycerol that takes place in the endoplasmic reticulum. This second route may supplement this pathway. All membrane-localized enzymes are coloured dark green in the image. First, dihydroxyacetone phosphate (or glycerone phosphate) from glycolysis is used by the cytosolic enzyme glycerol-3-phosphate dehydrogenase [NAD(+)] to synthesize sn-glycerol 3-phosphate. Second, the mitochondrial outer membrane enzyme glycerol-3-phosphate acyltransferase esterifies an acyl-group to the sn-1 position of sn-glycerol 3-phosphate to form 1-acyl-sn-glycerol 3-phosphate (lysophosphatidic acid or LPA). Third, the enzyme 1-acyl-sn-glycerol-3-phosphate acyltransferase converts LPA into phosphatidic acid (PA or 1,2-diacyl-sn-glycerol 3-phosphate) by esterifying an acyl-group to the sn-2 position of the glycerol backbone. PA is then transferred to the inner mitochondrial membrane to continue cardiolipin synthesis. Fourth, magnesium-dependent phosphatidate cytidylyltransferase catalyzes the conversion of PA into CDP-diacylglycerol. Fifth, CDP-diacylglycerol--glycerol-3-phosphate 3-phosphatidyltransferase synthesizes phosphatidylglycerophosphate (PGP). Sixth, phosphatidylglycerophosphatase and protein-tyrosine phosphatase dephosphorylates PGP to form phosphatidylglycerol (PG). Last, cardiolipin synthase catalyzes the synthesis of cardiolipin by transferring a phosphatidyl group from a second CDP-diacylglycerol to PG. It requires a divalent metal cation cofactor.

References
PMID 15057822, PMID 22673903, PMID 15489334, PMID 15632090